One subsystem of Subdoligranulum (TobyL98/RP2_gutFBA), a genome-scale metabolic model of Subdoligranulum variabile DSM 15176: 25 reactions and 40 genes.

1. carbamoyl-phosphate synthase (glutamine-hydrolysing), EC 6.3.5.5
   Water + 2 ATP + Bicarbonate + L-glutamine -> 2 proton + L-glutamate(1-) + hydrogenphosphate + 2 ADP + Carbamoyl phosphate  (cytosol)
   Genes: (411471.5.peg.1297 and 411471.5.peg.1298) or (411471.5.peg.4370 and 411471.5.peg.4371)

2. aspartate carbamoyltransferase, EC 2.1.3.2
   Carbamoyl phosphate + L-aspartate(1-) -> proton + hydrogenphosphate + N-Carbamoyl-L-aspartate  (cytosol)
   Genes: 411471.5.peg.1259 or 411471.5.peg.4332

3. dihydroorotase, EC 3.5.2.3
   Water + (S)-dihydroorotate <-> proton + N-Carbamoyl-L-aspartate  (cytosol)
   Genes: 411471.5.peg.1303 or 411471.5.peg.4376

4. CTP synthase (glutamine), EC 6.3.4.2
   Water + ATP + L-glutamine + UTP -> 2 proton + L-glutamate(1-) + hydrogenphosphate + ADP + CTP  (cytosol)
   Genes: 411471.5.peg.5068 or 411471.5.peg.944

5. dihydoorotic acid dehydrogenase (quinone8)
   (S)-dihydroorotate + Ubiquinone-8 -> Orotate + Ubiquinol-8  (cytosol)
   Genes: (411471.5.peg.1300 and 411471.5.peg.1301) or (411471.5.peg.4373 and 411471.5.peg.4374)

6. Orotidine-5'-phosphate pyrophosphate phosphoribosyltransferase
   5-Phospho-alpha-D-ribose 1-diphosphate + Orotate -> Diphosphate + Orotidine 5'-phosphate  (cytosol)
   Genes: 411471.5.peg.1299 or 411471.5.peg.4372

7. orotidine-5'-phosphate decarboxylase, EC 4.1.1.23
   proton + Orotidine 5'-phosphate -> carbon dioxide + UMP  (cytosol)
   Genes: 411471.5.peg.1302 or 411471.5.peg.4375

8. dihydroorotic acid (menaquinone-8)
   (S)-dihydroorotate + Menaquinone 8 -> Orotate + Menaquinol 8  (cytosol)
   Genes: (411471.5.peg.1300 and 411471.5.peg.1301) or (411471.5.peg.4373 and 411471.5.peg.4374)

9. Fumarate dependent DHORD, EC 1.3.98.1
   Fumarate + (S)-dihydroorotate -> Orotate + Succinate  (cytosol)

10. (S)-Dihydroorotateoxygen oxidoreductase, EC 1.3.99.11
   O2 + (S)-dihydroorotate -> Orotate + Hydrogen peroxide  (cytosol)
   Genes: (411471.5.peg.1300 and 411471.5.peg.1301) or (411471.5.peg.4373 and 411471.5.peg.4374)

11. uridine kinase (ATP:Uridine), EC 2.7.1.213, 2.7.1.48
   ATP + Uridine -> proton + ADP + UMP  (cytosol)
   Genes: 411471.5.peg.2863 or 411471.5.peg.348 or 411471.5.peg.3898 or 411471.5.peg.4080 or 411471.5.peg.533 or 411471.5.peg.5491

12. cytidine kinase (dCTP:Cytidine)
   dCTP + Cytidine -> proton + dCDP + CMP  (cytosol)
   Genes: 411471.5.peg.348 or 411471.5.peg.4080

13. cytidine kinase (dUTP:Cytidine)
   dUTP + Cytidine -> proton + dUDP + CMP  (cytosol)
   Genes: 411471.5.peg.348 or 411471.5.peg.4080

14. cytidine kinase (dATP:Cytidine)
   dATP + Cytidine -> proton + dADP + CMP  (cytosol)
   Genes: 411471.5.peg.348 or 411471.5.peg.4080

15. cytidine kinase (dGTP:Cytidine)
   dGTP + Cytidine -> proton + dGDP + CMP  (cytosol)
   Genes: 411471.5.peg.348 or 411471.5.peg.4080

16. cytidine kinase (dTTP:Cytidine)
   dTTP + Cytidine -> proton + dTDP + CMP  (cytosol)
   Genes: 411471.5.peg.348 or 411471.5.peg.4080

17. uridine kinase (GTP:Uridine), EC 2.7.1.48
   GTP + Uridine -> proton + GDP + UMP  (cytosol)
   Genes: 411471.5.peg.2863 or 411471.5.peg.348 or 411471.5.peg.3898 or 411471.5.peg.4080 or 411471.5.peg.533 or 411471.5.peg.5491

18. Uridine kinase (ITP:Uridine), EC 2.7.1.48
   Uridine + ITP(3-) -> proton + IDP(3-) + UMP  (cytosol)
   Genes: 411471.5.peg.2863 or 411471.5.peg.348 or 411471.5.peg.3898 or 411471.5.peg.4080 or 411471.5.peg.533 or 411471.5.peg.5491

19. uridine kinase (UTP:Uridine)
   UTP + Uridine -> proton + UDP + UMP  (cytosol)
   Genes: 411471.5.peg.348 or 411471.5.peg.4080

20. uridine kinase (dCTP:Uridine)
   dCTP + Uridine -> proton + dCDP + UMP  (cytosol)
   Genes: 411471.5.peg.348 or 411471.5.peg.4080

21. uridine kinase (dUTP:Uridine)
   dUTP + Uridine -> proton + dUDP + UMP  (cytosol)
   Genes: 411471.5.peg.348 or 411471.5.peg.4080

22. uridine kinase (dATP:Uridine)
   dATP + Uridine -> proton + dADP + UMP  (cytosol)
   Genes: 411471.5.peg.348 or 411471.5.peg.4080

23. uridine kinase (dGTP:Uridine)
   dGTP + Uridine -> proton + dGDP + UMP  (cytosol)
   Genes: 411471.5.peg.348 or 411471.5.peg.4080

24. uridine kinase (dTTP:Uridine)
   dTTP + Uridine -> proton + dTDP + UMP  (cytosol)
   Genes: 411471.5.peg.348 or 411471.5.peg.4080

25. yUMP synthetase
   alpha-D-Ribose 5-phosphate + uracil <-> Water + Pseudouridine 5-phosphate  (cytosol)
   Genes: 411471.5.peg.1169 or (411471.5.peg.1846 and 411471.5.peg.3968) or (411471.5.peg.1846 and 411471.5.peg.458) or 411471.5.peg.2403 or 411471.5.peg.3138 or 411471.5.peg.3680 or 411471.5.peg.3791 or 411471.5.peg.3806 or (411471.5.peg.3968 and 411471.5.peg.4830) or 411471.5.peg.4123 or 411471.5.peg.4143 or (411471.5.peg.458 and 411471.5.peg.4830) or 411471.5.peg.624 or 411471.5.peg.639 or 411471.5.peg.751 or 411471.5.peg.970

Subsystem: Pyrimidine synthesis